One subsystem of TBhypo9906 (celawson87/reverseEcology), a genome-scale metabolic model of an organism or community that the file does not name: 8 reactions and 7 genes.
The model file names no subsystems; reactions are grouped by the subsystem or pathway that their identifiers have in BiGG, VMH, KEGG or MetaCyc, so a group may be only a fragment of its pathway.

- NADP + Isocitrate <-> NADPH + H+ + Oxalosuccinate in the cytosol. Isocitrate:NADP+ oxidoreductase (decarboxylating) (EC 1.1.1.42), encoded by TBhypo9906_CDS_1294.
- H+ + Oxalosuccinate -> CO2 + 2-Oxoglutarate in the cytosol. Oxalosuccinate:NADP+ oxidoreductase (decarboxylating) (EC 1.1.1.42, 4.1.1.-), encoded by TBhypo9906_CDS_1294.
- NAD + L-Malate <-> NADH + Oxaloacetate + H+ in the cytosol. (S)-malate:NAD+ oxidoreductase (EC 1.1.1.299, 1.1.1.37), encoded by TBhypo9906_CDS_1293.
- H2O + Acetyl-CoA + Oxaloacetate -> CoA + H+ + Citrate in the cytosol. Citrate oxaloacetate-lyase ((pro-3S)-CH2COO- -> acetyl-CoA) (EC 2.3.3.1, 2.3.3.16, 2.3.3.3), encoded by TBhypo9906_CDS_1045.
- Citrate <-> H2O + cis-Aconitate in the cytosol. citrate hydro-lyase (EC 4.2.1.3, 4.2.1.4), encoded by unknown gene and TBhypo9906_CDS_1410.
- Isocitrate <-> H2O + cis-Aconitate in the cytosol. isocitrate hydro-lyase (EC 4.2.1.3), encoded by unknown gene and TBhypo9906_CDS_1410.
- NAD + Isocitrate -> NADH + CO2 + 2-Oxoglutarate in the cytosol. Isocitrate:NAD+ oxidoreductase (decarboxylating) (EC 1.1.1.286, 1.1.1.41), encoded by TBhypo9906_CDS_1145.
- ATP + CoA + Succinate <-> ADP + Phosphate + Succinyl-CoA in the cytosol. Succinate:CoA ligase (ADP-forming) (EC 6.2.1.5), encoded by TBhypo9906_CDS_1714 and TBhypo9906_CDS_1715.

Subsystem: Citrate cycle (TCA cycle)